modelPP_PH20 (edkerk/pcSecYeastSpecies): Reactions with no subsystem (part 104 of 115)
Organism: Komagataella phaffii GS115
18090 reactions and 849 genes.

17115. r_PAS_chr1-4_0334_peptide_translation
   3066 H2O + 1533 ATP + 1533 GTP + 27 L-Tyrosyl-tRNA(Tyr) + 21 L-Alanyl-tRNA(Ala) + 25 L-Arginyl-tRNA(Arg) + 60 L-Asparaginyl-tRNA(Asn) + 4 L-Cysteinyl-tRNA(Cys) + 34 L-Glutaminyl-tRNA(Gln) + 30 Glycyl-tRNA(Gly) + 12 L-Histidyl-tRNA(His) + 64 L-Isoleucyl-tRNA(Ile) + 108 L-Leucyl-tRNA(Leu) + 46 L-Lysine-tRNA (Lys) + 12 L-Methionyl-tRNA (Met) + 33 L-Phenylalanyl-tRNA(Phe) + 17 L-Prolyl-tRNA(Pro) + 80 L-Seryl-tRNA(Ser) + 49 L-Threonyl-tRNA(Thr) + 3 L-Tryptophanyl-tRNA(Trp) + 47 L-Valyl-tRNA(Val) + 42 L-Aspartyl-tRNA(Asp) + 52 L-Glutamyl-tRNA(Glu) -> 3066 H+ + 3066 Phosphate + 1533 ADP + 1533 GDP + 27 tRNA(Tyr) + 21 tRNA(Ala) + 25 tRNA(Arg) + 60 tRNA(Asn) + 4 tRNA(Cys) + 34 tRNA(Gln) + 30 tRNA(Gly) + 12 tRNA(His) + 64 tRNA(Ile) + 108 tRNA(Leu) + 46 tRNA(Lys) + 12 tRNA(Met) + 33 tRNA(Phe) + 17 tRNA(Pro) + 80 tRNA(Ser) + 49 tRNA(Thr) + 3 tRNA(Trp) + 47 tRNA(Val) + 42 tRNA(Asp) + 52 tRNA (Glu) + PAS_chr1-4_0334_peptide  (cytoplasm)

17116. r_PAS_chr1-4_0432_peptide_translation
   6134 H2O + 3067 ATP + 3067 GTP + 34 L-Tyrosyl-tRNA(Tyr) + 81 L-Alanyl-tRNA(Ala) + 49 L-Arginyl-tRNA(Arg) + 74 L-Asparaginyl-tRNA(Asn) + 23 L-Cysteinyl-tRNA(Cys) + 68 L-Glutaminyl-tRNA(Gln) + 65 Glycyl-tRNA(Gly) + 36 L-Histidyl-tRNA(His) + 117 L-Isoleucyl-tRNA(Ile) + 189 L-Leucyl-tRNA(Leu) + 100 L-Lysine-tRNA (Lys) + 29 L-Methionyl-tRNA (Met) + 69 L-Phenylalanyl-tRNA(Phe) + 54 L-Prolyl-tRNA(Pro) + 149 L-Seryl-tRNA(Ser) + 97 L-Threonyl-tRNA(Thr) + 10 L-Tryptophanyl-tRNA(Trp) + 90 L-Valyl-tRNA(Val) + 99 L-Aspartyl-tRNA(Asp) + 100 L-Glutamyl-tRNA(Glu) -> 6134 H+ + 6134 Phosphate + 3067 ADP + 3067 GDP + 34 tRNA(Tyr) + 81 tRNA(Ala) + 49 tRNA(Arg) + 74 tRNA(Asn) + 23 tRNA(Cys) + 68 tRNA(Gln) + 65 tRNA(Gly) + 36 tRNA(His) + 117 tRNA(Ile) + 189 tRNA(Leu) + 100 tRNA(Lys) + 29 tRNA(Met) + 69 tRNA(Phe) + 54 tRNA(Pro) + 149 tRNA(Ser) + 97 tRNA(Thr) + 10 tRNA(Trp) + 90 tRNA(Val) + 99 tRNA(Asp) + 100 tRNA (Glu) + PAS_chr1-4_0432_peptide  (cytoplasm)

17117. r_PAS_chr1-4_0452_peptide_translation
   3166 H2O + 1583 ATP + 1583 GTP + 23 L-Tyrosyl-tRNA(Tyr) + 40 L-Alanyl-tRNA(Ala) + 32 L-Arginyl-tRNA(Arg) + 31 L-Asparaginyl-tRNA(Asn) + 9 L-Cysteinyl-tRNA(Cys) + 45 L-Glutaminyl-tRNA(Gln) + 24 Glycyl-tRNA(Gly) + 13 L-Histidyl-tRNA(His) + 67 L-Isoleucyl-tRNA(Ile) + 86 L-Leucyl-tRNA(Leu) + 60 L-Lysine-tRNA (Lys) + 11 L-Methionyl-tRNA (Met) + 49 L-Phenylalanyl-tRNA(Phe) + 15 L-Prolyl-tRNA(Pro) + 58 L-Seryl-tRNA(Ser) + 36 L-Threonyl-tRNA(Thr) + 7 L-Tryptophanyl-tRNA(Trp) + 44 L-Valyl-tRNA(Val) + 58 L-Aspartyl-tRNA(Asp) + 83 L-Glutamyl-tRNA(Glu) -> 3166 H+ + 3166 Phosphate + 1583 ADP + 1583 GDP + 23 tRNA(Tyr) + 40 tRNA(Ala) + 32 tRNA(Arg) + 31 tRNA(Asn) + 9 tRNA(Cys) + 45 tRNA(Gln) + 24 tRNA(Gly) + 13 tRNA(His) + 67 tRNA(Ile) + 86 tRNA(Leu) + 60 tRNA(Lys) + 11 tRNA(Met) + 49 tRNA(Phe) + 15 tRNA(Pro) + 58 tRNA(Ser) + 36 tRNA(Thr) + 7 tRNA(Trp) + 44 tRNA(Val) + 58 tRNA(Asp) + 83 tRNA (Glu) + PAS_chr1-4_0452_peptide  (cytoplasm)

17118. r_PAS_chr1-4_0546_peptide_translation
   6630 H2O + 3315 ATP + 3315 GTP + 69 L-Tyrosyl-tRNA(Tyr) + 124 L-Alanyl-tRNA(Ala) + 56 L-Arginyl-tRNA(Arg) + 101 L-Asparaginyl-tRNA(Asn) + 18 L-Cysteinyl-tRNA(Cys) + 81 L-Glutaminyl-tRNA(Gln) + 75 Glycyl-tRNA(Gly) + 28 L-Histidyl-tRNA(His) + 123 L-Isoleucyl-tRNA(Ile) + 192 L-Leucyl-tRNA(Leu) + 109 L-Lysine-tRNA (Lys) + 17 L-Methionyl-tRNA (Met) + 72 L-Phenylalanyl-tRNA(Phe) + 62 L-Prolyl-tRNA(Pro) + 101 L-Seryl-tRNA(Ser) + 75 L-Threonyl-tRNA(Thr) + 15 L-Tryptophanyl-tRNA(Trp) + 110 L-Valyl-tRNA(Val) + 102 L-Aspartyl-tRNA(Asp) + 127 L-Glutamyl-tRNA(Glu) -> 6630 H+ + 6630 Phosphate + 3315 ADP + 3315 GDP + 69 tRNA(Tyr) + 124 tRNA(Ala) + 56 tRNA(Arg) + 101 tRNA(Asn) + 18 tRNA(Cys) + 81 tRNA(Gln) + 75 tRNA(Gly) + 28 tRNA(His) + 123 tRNA(Ile) + 192 tRNA(Leu) + 109 tRNA(Lys) + 17 tRNA(Met) + 72 tRNA(Phe) + 62 tRNA(Pro) + 101 tRNA(Ser) + 75 tRNA(Thr) + 15 tRNA(Trp) + 110 tRNA(Val) + 102 tRNA(Asp) + 127 tRNA (Glu) + PAS_chr1-4_0546_peptide  (cytoplasm)

17119. r_PAS_chr1-4_0550_peptide_translation
   1990 H2O + 995 ATP + 995 GTP + 10 L-Tyrosyl-tRNA(Tyr) + 19 L-Alanyl-tRNA(Ala) + 27 L-Arginyl-tRNA(Arg) + 36 L-Asparaginyl-tRNA(Asn) + 2 L-Cysteinyl-tRNA(Cys) + 24 L-Glutaminyl-tRNA(Gln) + 20 Glycyl-tRNA(Gly) + 18 L-Histidyl-tRNA(His) + 30 L-Isoleucyl-tRNA(Ile) + 42 L-Leucyl-tRNA(Leu) + 42 L-Lysine-tRNA (Lys) + 9 L-Methionyl-tRNA (Met) + 16 L-Phenylalanyl-tRNA(Phe) + 30 L-Prolyl-tRNA(Pro) + 36 L-Seryl-tRNA(Ser) + 35 L-Threonyl-tRNA(Thr) + 4 L-Tryptophanyl-tRNA(Trp) + 23 L-Valyl-tRNA(Val) + 42 L-Aspartyl-tRNA(Asp) + 32 L-Glutamyl-tRNA(Glu) -> 1990 H+ + 1990 Phosphate + 995 ADP + 995 GDP + 10 tRNA(Tyr) + 19 tRNA(Ala) + 27 tRNA(Arg) + 36 tRNA(Asn) + 2 tRNA(Cys) + 24 tRNA(Gln) + 20 tRNA(Gly) + 18 tRNA(His) + 30 tRNA(Ile) + 42 tRNA(Leu) + 42 tRNA(Lys) + 9 tRNA(Met) + 16 tRNA(Phe) + 30 tRNA(Pro) + 36 tRNA(Ser) + 35 tRNA(Thr) + 4 tRNA(Trp) + 23 tRNA(Val) + 42 tRNA(Asp) + 32 tRNA (Glu) + PAS_chr1-4_0550_peptide  (cytoplasm)

17120. r_PAS_chr1-4_0629_peptide_translation
   1922 H2O + 961 ATP + 961 GTP + 19 L-Tyrosyl-tRNA(Tyr) + 33 L-Alanyl-tRNA(Ala) + 11 L-Arginyl-tRNA(Arg) + 25 L-Asparaginyl-tRNA(Asn) + 3 L-Cysteinyl-tRNA(Cys) + 14 L-Glutaminyl-tRNA(Gln) + 35 Glycyl-tRNA(Gly) + L-Histidyl-tRNA(His) + 35 L-Isoleucyl-tRNA(Ile) + 70 L-Leucyl-tRNA(Leu) + 19 L-Lysine-tRNA (Lys) + 3 L-Methionyl-tRNA (Met) + 41 L-Phenylalanyl-tRNA(Phe) + 21 L-Prolyl-tRNA(Pro) + 45 L-Seryl-tRNA(Ser) + 25 L-Threonyl-tRNA(Thr) + 7 L-Tryptophanyl-tRNA(Trp) + 44 L-Valyl-tRNA(Val) + 13 L-Aspartyl-tRNA(Asp) + 16 L-Glutamyl-tRNA(Glu) -> 1922 H+ + 1922 Phosphate + 961 ADP + 961 GDP + 19 tRNA(Tyr) + 33 tRNA(Ala) + 11 tRNA(Arg) + 25 tRNA(Asn) + 3 tRNA(Cys) + 14 tRNA(Gln) + 35 tRNA(Gly) + tRNA(His) + 35 tRNA(Ile) + 70 tRNA(Leu) + 19 tRNA(Lys) + 3 tRNA(Met) + 41 tRNA(Phe) + 21 tRNA(Pro) + 45 tRNA(Ser) + 25 tRNA(Thr) + 7 tRNA(Trp) + 44 tRNA(Val) + 13 tRNA(Asp) + 16 tRNA (Glu) + PAS_chr1-4_0629_peptide  (cytoplasm)

17121. r_PAS_chr2-1_0039_peptide_translation
   3670 H2O + 1835 ATP + 1835 GTP + 31 L-Tyrosyl-tRNA(Tyr) + 28 L-Alanyl-tRNA(Ala) + 26 L-Arginyl-tRNA(Arg) + 79 L-Asparaginyl-tRNA(Asn) + 9 L-Cysteinyl-tRNA(Cys) + 41 L-Glutaminyl-tRNA(Gln) + 27 Glycyl-tRNA(Gly) + 15 L-Histidyl-tRNA(His) + 70 L-Isoleucyl-tRNA(Ile) + 116 L-Leucyl-tRNA(Leu) + 74 L-Lysine-tRNA (Lys) + 21 L-Methionyl-tRNA (Met) + 58 L-Phenylalanyl-tRNA(Phe) + 14 L-Prolyl-tRNA(Pro) + 86 L-Seryl-tRNA(Ser) + 41 L-Threonyl-tRNA(Thr) + 6 L-Tryptophanyl-tRNA(Trp) + 49 L-Valyl-tRNA(Val) + 57 L-Aspartyl-tRNA(Asp) + 69 L-Glutamyl-tRNA(Glu) -> 3670 H+ + 3670 Phosphate + 1835 ADP + 1835 GDP + 31 tRNA(Tyr) + 28 tRNA(Ala) + 26 tRNA(Arg) + 79 tRNA(Asn) + 9 tRNA(Cys) + 41 tRNA(Gln) + 27 tRNA(Gly) + 15 tRNA(His) + 70 tRNA(Ile) + 116 tRNA(Leu) + 74 tRNA(Lys) + 21 tRNA(Met) + 58 tRNA(Phe) + 14 tRNA(Pro) + 86 tRNA(Ser) + 41 tRNA(Thr) + 6 tRNA(Trp) + 49 tRNA(Val) + 57 tRNA(Asp) + 69 tRNA (Glu) + PAS_chr2-1_0039_peptide  (cytoplasm)

17122. r_PAS_chr2-1_0076_peptide_translation
   762 H2O + 381 ATP + 381 GTP + 4 L-Tyrosyl-tRNA(Tyr) + 10 L-Alanyl-tRNA(Ala) + 6 L-Arginyl-tRNA(Arg) + 7 L-Asparaginyl-tRNA(Asn) + 9 L-Glutaminyl-tRNA(Gln) + 6 Glycyl-tRNA(Gly) + L-Histidyl-tRNA(His) + 10 L-Isoleucyl-tRNA(Ile) + 19 L-Leucyl-tRNA(Leu) + 21 L-Lysine-tRNA (Lys) + 4 L-Methionyl-tRNA (Met) + 3 L-Phenylalanyl-tRNA(Phe) + 11 L-Prolyl-tRNA(Pro) + 26 L-Seryl-tRNA(Ser) + 7 L-Threonyl-tRNA(Thr) + 2 L-Tryptophanyl-tRNA(Trp) + 20 L-Valyl-tRNA(Val) + 13 L-Aspartyl-tRNA(Asp) + 11 L-Glutamyl-tRNA(Glu) -> 762 H+ + 762 Phosphate + 381 ADP + 381 GDP + 4 tRNA(Tyr) + 10 tRNA(Ala) + 6 tRNA(Arg) + 7 tRNA(Asn) + 9 tRNA(Gln) + 6 tRNA(Gly) + tRNA(His) + 10 tRNA(Ile) + 19 tRNA(Leu) + 21 tRNA(Lys) + 4 tRNA(Met) + 3 tRNA(Phe) + 11 tRNA(Pro) + 26 tRNA(Ser) + 7 tRNA(Thr) + 2 tRNA(Trp) + 20 tRNA(Val) + 13 tRNA(Asp) + 11 tRNA (Glu) + PAS_chr2-1_0076_peptide  (cytoplasm)

17123. r_PAS_chr2-1_0282_peptide_translation
   1790 H2O + 895 ATP + 895 GTP + 12 L-Tyrosyl-tRNA(Tyr) + 50 L-Alanyl-tRNA(Ala) + 26 L-Arginyl-tRNA(Arg) + 17 L-Asparaginyl-tRNA(Asn) + 16 L-Glutaminyl-tRNA(Gln) + 20 Glycyl-tRNA(Gly) + 8 L-Histidyl-tRNA(His) + 18 L-Isoleucyl-tRNA(Ile) + 24 L-Leucyl-tRNA(Leu) + 57 L-Lysine-tRNA (Lys) + 5 L-Methionyl-tRNA (Met) + 23 L-Phenylalanyl-tRNA(Phe) + 18 L-Prolyl-tRNA(Pro) + 26 L-Seryl-tRNA(Ser) + 17 L-Threonyl-tRNA(Thr) + 5 L-Tryptophanyl-tRNA(Trp) + 22 L-Valyl-tRNA(Val) + 34 L-Aspartyl-tRNA(Asp) + 49 L-Glutamyl-tRNA(Glu) -> 1790 H+ + 1790 Phosphate + 895 ADP + 895 GDP + 12 tRNA(Tyr) + 50 tRNA(Ala) + 26 tRNA(Arg) + 17 tRNA(Asn) + 16 tRNA(Gln) + 20 tRNA(Gly) + 8 tRNA(His) + 18 tRNA(Ile) + 24 tRNA(Leu) + 57 tRNA(Lys) + 5 tRNA(Met) + 23 tRNA(Phe) + 18 tRNA(Pro) + 26 tRNA(Ser) + 17 tRNA(Thr) + 5 tRNA(Trp) + 22 tRNA(Val) + 34 tRNA(Asp) + 49 tRNA (Glu) + PAS_chr2-1_0282_peptide  (cytoplasm)

17124. r_PAS_chr2-1_0287_peptide_translation
   1254 H2O + 627 ATP + 627 GTP + 19 L-Tyrosyl-tRNA(Tyr) + 14 L-Alanyl-tRNA(Ala) + 14 L-Arginyl-tRNA(Arg) + 13 L-Asparaginyl-tRNA(Asn) + 13 L-Glutaminyl-tRNA(Gln) + 22 Glycyl-tRNA(Gly) + 4 L-Histidyl-tRNA(His) + 24 L-Isoleucyl-tRNA(Ile) + 37 L-Leucyl-tRNA(Leu) + 17 L-Lysine-tRNA (Lys) + 9 L-Methionyl-tRNA (Met) + 28 L-Phenylalanyl-tRNA(Phe) + 11 L-Prolyl-tRNA(Pro) + 24 L-Seryl-tRNA(Ser) + 15 L-Threonyl-tRNA(Thr) + 5 L-Tryptophanyl-tRNA(Trp) + 25 L-Valyl-tRNA(Val) + 9 L-Aspartyl-tRNA(Asp) + 10 L-Glutamyl-tRNA(Glu) -> 1254 H+ + 1254 Phosphate + 627 ADP + 627 GDP + 19 tRNA(Tyr) + 14 tRNA(Ala) + 14 tRNA(Arg) + 13 tRNA(Asn) + 13 tRNA(Gln) + 22 tRNA(Gly) + 4 tRNA(His) + 24 tRNA(Ile) + 37 tRNA(Leu) + 17 tRNA(Lys) + 9 tRNA(Met) + 28 tRNA(Phe) + 11 tRNA(Pro) + 24 tRNA(Ser) + 15 tRNA(Thr) + 5 tRNA(Trp) + 25 tRNA(Val) + 9 tRNA(Asp) + 10 tRNA (Glu) + PAS_chr2-1_0287_peptide  (cytoplasm)

17125. r_PAS_chr2-1_0297_peptide_translation
   3230 H2O + 1615 ATP + 1615 GTP + 28 L-Tyrosyl-tRNA(Tyr) + 20 L-Alanyl-tRNA(Ala) + 33 L-Arginyl-tRNA(Arg) + 53 L-Asparaginyl-tRNA(Asn) + 10 L-Cysteinyl-tRNA(Cys) + 33 L-Glutaminyl-tRNA(Gln) + 19 Glycyl-tRNA(Gly) + 14 L-Histidyl-tRNA(His) + 86 L-Isoleucyl-tRNA(Ile) + 91 L-Leucyl-tRNA(Leu) + 67 L-Lysine-tRNA (Lys) + 18 L-Methionyl-tRNA (Met) + 42 L-Phenylalanyl-tRNA(Phe) + 22 L-Prolyl-tRNA(Pro) + 75 L-Seryl-tRNA(Ser) + 40 L-Threonyl-tRNA(Thr) + 5 L-Tryptophanyl-tRNA(Trp) + 35 L-Valyl-tRNA(Val) + 51 L-Aspartyl-tRNA(Asp) + 65 L-Glutamyl-tRNA(Glu) -> 3230 H+ + 3230 Phosphate + 1615 ADP + 1615 GDP + 28 tRNA(Tyr) + 20 tRNA(Ala) + 33 tRNA(Arg) + 53 tRNA(Asn) + 10 tRNA(Cys) + 33 tRNA(Gln) + 19 tRNA(Gly) + 14 tRNA(His) + 86 tRNA(Ile) + 91 tRNA(Leu) + 67 tRNA(Lys) + 18 tRNA(Met) + 42 tRNA(Phe) + 22 tRNA(Pro) + 75 tRNA(Ser) + 40 tRNA(Thr) + 5 tRNA(Trp) + 35 tRNA(Val) + 51 tRNA(Asp) + 65 tRNA (Glu) + PAS_chr2-1_0297_peptide  (cytoplasm)

17126. r_PAS_chr2-1_0379_peptide_translation
   2238 H2O + 1119 ATP + 1119 GTP + 12 L-Tyrosyl-tRNA(Tyr) + 29 L-Alanyl-tRNA(Ala) + 17 L-Arginyl-tRNA(Arg) + 28 L-Asparaginyl-tRNA(Asn) + 4 L-Cysteinyl-tRNA(Cys) + 22 L-Glutaminyl-tRNA(Gln) + 41 Glycyl-tRNA(Gly) + 7 L-Histidyl-tRNA(His) + 28 L-Isoleucyl-tRNA(Ile) + 56 L-Leucyl-tRNA(Leu) + 52 L-Lysine-tRNA (Lys) + 8 L-Methionyl-tRNA (Met) + 26 L-Phenylalanyl-tRNA(Phe) + 16 L-Prolyl-tRNA(Pro) + 50 L-Seryl-tRNA(Ser) + 42 L-Threonyl-tRNA(Thr) + 4 L-Tryptophanyl-tRNA(Trp) + 43 L-Valyl-tRNA(Val) + 39 L-Aspartyl-tRNA(Asp) + 35 L-Glutamyl-tRNA(Glu) -> 2238 H+ + 2238 Phosphate + 1119 ADP + 1119 GDP + 12 tRNA(Tyr) + 29 tRNA(Ala) + 17 tRNA(Arg) + 28 tRNA(Asn) + 4 tRNA(Cys) + 22 tRNA(Gln) + 41 tRNA(Gly) + 7 tRNA(His) + 28 tRNA(Ile) + 56 tRNA(Leu) + 52 tRNA(Lys) + 8 tRNA(Met) + 26 tRNA(Phe) + 16 tRNA(Pro) + 50 tRNA(Ser) + 42 tRNA(Thr) + 4 tRNA(Trp) + 43 tRNA(Val) + 39 tRNA(Asp) + 35 tRNA (Glu) + PAS_chr2-1_0379_peptide  (cytoplasm)

17127. r_PAS_chr2-1_0417_peptide_translation
   2430 H2O + 1215 ATP + 1215 GTP + 27 L-Tyrosyl-tRNA(Tyr) + 22 L-Alanyl-tRNA(Ala) + 26 L-Arginyl-tRNA(Arg) + 38 L-Asparaginyl-tRNA(Asn) + 9 L-Cysteinyl-tRNA(Cys) + 15 L-Glutaminyl-tRNA(Gln) + 26 Glycyl-tRNA(Gly) + 11 L-Histidyl-tRNA(His) + 33 L-Isoleucyl-tRNA(Ile) + 64 L-Leucyl-tRNA(Leu) + 35 L-Lysine-tRNA (Lys) + 12 L-Methionyl-tRNA (Met) + 30 L-Phenylalanyl-tRNA(Phe) + 38 L-Prolyl-tRNA(Pro) + 50 L-Seryl-tRNA(Ser) + 44 L-Threonyl-tRNA(Thr) + 11 L-Tryptophanyl-tRNA(Trp) + 42 L-Valyl-tRNA(Val) + 35 L-Aspartyl-tRNA(Asp) + 39 L-Glutamyl-tRNA(Glu) -> 2430 H+ + 2430 Phosphate + 1215 ADP + 1215 GDP + 27 tRNA(Tyr) + 22 tRNA(Ala) + 26 tRNA(Arg) + 38 tRNA(Asn) + 9 tRNA(Cys) + 15 tRNA(Gln) + 26 tRNA(Gly) + 11 tRNA(His) + 33 tRNA(Ile) + 64 tRNA(Leu) + 35 tRNA(Lys) + 12 tRNA(Met) + 30 tRNA(Phe) + 38 tRNA(Pro) + 50 tRNA(Ser) + 44 tRNA(Thr) + 11 tRNA(Trp) + 42 tRNA(Val) + 35 tRNA(Asp) + 39 tRNA (Glu) + PAS_chr2-1_0417_peptide  (cytoplasm)

17128. r_PAS_chr2-1_0433_peptide_translation
   774 H2O + 387 ATP + 387 GTP + 7 L-Tyrosyl-tRNA(Tyr) + 14 L-Alanyl-tRNA(Ala) + 13 L-Arginyl-tRNA(Arg) + 5 L-Asparaginyl-tRNA(Asn) + L-Cysteinyl-tRNA(Cys) + 13 L-Glutaminyl-tRNA(Gln) + 5 Glycyl-tRNA(Gly) + 20 L-Isoleucyl-tRNA(Ile) + 22 L-Leucyl-tRNA(Leu) + 16 L-Lysine-tRNA (Lys) + 5 L-Methionyl-tRNA (Met) + 9 L-Phenylalanyl-tRNA(Phe) + 11 L-Prolyl-tRNA(Pro) + 5 L-Seryl-tRNA(Ser) + 6 L-Threonyl-tRNA(Thr) + 2 L-Tryptophanyl-tRNA(Trp) + 9 L-Valyl-tRNA(Val) + 8 L-Aspartyl-tRNA(Asp) + 22 L-Glutamyl-tRNA(Glu) -> 774 H+ + 774 Phosphate + 387 ADP + 387 GDP + 7 tRNA(Tyr) + 14 tRNA(Ala) + 13 tRNA(Arg) + 5 tRNA(Asn) + tRNA(Cys) + 13 tRNA(Gln) + 5 tRNA(Gly) + 20 tRNA(Ile) + 22 tRNA(Leu) + 16 tRNA(Lys) + 5 tRNA(Met) + 9 tRNA(Phe) + 11 tRNA(Pro) + 5 tRNA(Ser) + 6 tRNA(Thr) + 2 tRNA(Trp) + 9 tRNA(Val) + 8 tRNA(Asp) + 22 tRNA (Glu) + PAS_chr2-1_0433_peptide  (cytoplasm)

17129. r_PAS_chr2-1_0448_peptide_translation
   786 H2O + 393 ATP + 393 GTP + 8 L-Tyrosyl-tRNA(Tyr) + 13 L-Alanyl-tRNA(Ala) + 7 L-Arginyl-tRNA(Arg) + 11 L-Asparaginyl-tRNA(Asn) + 4 L-Glutaminyl-tRNA(Gln) + 10 Glycyl-tRNA(Gly) + 2 L-Histidyl-tRNA(His) + 9 L-Isoleucyl-tRNA(Ile) + 22 L-Leucyl-tRNA(Leu) + 19 L-Lysine-tRNA (Lys) + 9 L-Methionyl-tRNA (Met) + 10 L-Phenylalanyl-tRNA(Phe) + 9 L-Prolyl-tRNA(Pro) + 14 L-Seryl-tRNA(Ser) + 9 L-Threonyl-tRNA(Thr) + 10 L-Valyl-tRNA(Val) + 16 L-Aspartyl-tRNA(Asp) + 14 L-Glutamyl-tRNA(Glu) -> 786 H+ + 786 Phosphate + 393 ADP + 393 GDP + 8 tRNA(Tyr) + 13 tRNA(Ala) + 7 tRNA(Arg) + 11 tRNA(Asn) + 4 tRNA(Gln) + 10 tRNA(Gly) + 2 tRNA(His) + 9 tRNA(Ile) + 22 tRNA(Leu) + 19 tRNA(Lys) + 9 tRNA(Met) + 10 tRNA(Phe) + 9 tRNA(Pro) + 14 tRNA(Ser) + 9 tRNA(Thr) + 10 tRNA(Val) + 16 tRNA(Asp) + 14 tRNA (Glu) + PAS_chr2-1_0448_peptide  (cytoplasm)

17130. r_PAS_chr2-1_0537_peptide_translation
   3246 H2O + 1623 ATP + 1623 GTP + 22 L-Tyrosyl-tRNA(Tyr) + 57 L-Alanyl-tRNA(Ala) + 25 L-Arginyl-tRNA(Arg) + 50 L-Asparaginyl-tRNA(Asn) + 7 L-Cysteinyl-tRNA(Cys) + 35 L-Glutaminyl-tRNA(Gln) + 40 Glycyl-tRNA(Gly) + 12 L-Histidyl-tRNA(His) + 55 L-Isoleucyl-tRNA(Ile) + 109 L-Leucyl-tRNA(Leu) + 59 L-Lysine-tRNA (Lys) + 14 L-Methionyl-tRNA (Met) + 27 L-Phenylalanyl-tRNA(Phe) + 32 L-Prolyl-tRNA(Pro) + 69 L-Seryl-tRNA(Ser) + 58 L-Threonyl-tRNA(Thr) + 2 L-Tryptophanyl-tRNA(Trp) + 51 L-Valyl-tRNA(Val) + 45 L-Aspartyl-tRNA(Asp) + 42 L-Glutamyl-tRNA(Glu) -> 3246 H+ + 3246 Phosphate + 1623 ADP + 1623 GDP + 22 tRNA(Tyr) + 57 tRNA(Ala) + 25 tRNA(Arg) + 50 tRNA(Asn) + 7 tRNA(Cys) + 35 tRNA(Gln) + 40 tRNA(Gly) + 12 tRNA(His) + 55 tRNA(Ile) + 109 tRNA(Leu) + 59 tRNA(Lys) + 14 tRNA(Met) + 27 tRNA(Phe) + 32 tRNA(Pro) + 69 tRNA(Ser) + 58 tRNA(Thr) + 2 tRNA(Trp) + 51 tRNA(Val) + 45 tRNA(Asp) + 42 tRNA (Glu) + PAS_chr2-1_0537_peptide  (cytoplasm)

17131. r_PAS_chr2-1_0546_peptide_translation
   894 H2O + 447 ATP + 447 GTP + 9 L-Tyrosyl-tRNA(Tyr) + 13 L-Alanyl-tRNA(Ala) + 11 L-Arginyl-tRNA(Arg) + 8 L-Asparaginyl-tRNA(Asn) + 2 L-Cysteinyl-tRNA(Cys) + 13 L-Glutaminyl-tRNA(Gln) + 10 Glycyl-tRNA(Gly) + 7 L-Histidyl-tRNA(His) + 17 L-Isoleucyl-tRNA(Ile) + 28 L-Leucyl-tRNA(Leu) + 3 L-Lysine-tRNA (Lys) + 11 L-Methionyl-tRNA (Met) + 19 L-Phenylalanyl-tRNA(Phe) + 9 L-Prolyl-tRNA(Pro) + 19 L-Seryl-tRNA(Ser) + 7 L-Threonyl-tRNA(Thr) + 7 L-Tryptophanyl-tRNA(Trp) + 16 L-Valyl-tRNA(Val) + 5 L-Aspartyl-tRNA(Asp) + 9 L-Glutamyl-tRNA(Glu) -> 894 H+ + 894 Phosphate + 447 ADP + 447 GDP + 9 tRNA(Tyr) + 13 tRNA(Ala) + 11 tRNA(Arg) + 8 tRNA(Asn) + 2 tRNA(Cys) + 13 tRNA(Gln) + 10 tRNA(Gly) + 7 tRNA(His) + 17 tRNA(Ile) + 28 tRNA(Leu) + 3 tRNA(Lys) + 11 tRNA(Met) + 19 tRNA(Phe) + 9 tRNA(Pro) + 19 tRNA(Ser) + 7 tRNA(Thr) + 7 tRNA(Trp) + 16 tRNA(Val) + 5 tRNA(Asp) + 9 tRNA (Glu) + PAS_chr2-1_0546_peptide  (cytoplasm)

17132. r_PAS_chr2-1_0564_peptide_translation
   938 H2O + 469 ATP + 469 GTP + 7 L-Tyrosyl-tRNA(Tyr) + 11 L-Alanyl-tRNA(Ala) + 13 L-Arginyl-tRNA(Arg) + 13 L-Asparaginyl-tRNA(Asn) + 3 L-Cysteinyl-tRNA(Cys) + 10 L-Glutaminyl-tRNA(Gln) + 7 Glycyl-tRNA(Gly) + 8 L-Histidyl-tRNA(His) + 7 L-Isoleucyl-tRNA(Ile) + 27 L-Leucyl-tRNA(Leu) + 20 L-Lysine-tRNA (Lys) + 4 L-Methionyl-tRNA (Met) + 16 L-Phenylalanyl-tRNA(Phe) + 6 L-Prolyl-tRNA(Pro) + 12 L-Seryl-tRNA(Ser) + 16 L-Threonyl-tRNA(Thr) + 3 L-Tryptophanyl-tRNA(Trp) + 21 L-Valyl-tRNA(Val) + 11 L-Aspartyl-tRNA(Asp) + 19 L-Glutamyl-tRNA(Glu) -> 938 H+ + 938 Phosphate + 469 ADP + 469 GDP + 7 tRNA(Tyr) + 11 tRNA(Ala) + 13 tRNA(Arg) + 13 tRNA(Asn) + 3 tRNA(Cys) + 10 tRNA(Gln) + 7 tRNA(Gly) + 8 tRNA(His) + 7 tRNA(Ile) + 27 tRNA(Leu) + 20 tRNA(Lys) + 4 tRNA(Met) + 16 tRNA(Phe) + 6 tRNA(Pro) + 12 tRNA(Ser) + 16 tRNA(Thr) + 3 tRNA(Trp) + 21 tRNA(Val) + 11 tRNA(Asp) + 19 tRNA (Glu) + PAS_chr2-1_0564_peptide  (cytoplasm)

17133. r_PAS_chr2-1_0572_peptide_translation
   1710 H2O + 855 ATP + 855 GTP + 13 L-Tyrosyl-tRNA(Tyr) + 35 L-Alanyl-tRNA(Ala) + 19 L-Arginyl-tRNA(Arg) + 21 L-Asparaginyl-tRNA(Asn) + 3 L-Cysteinyl-tRNA(Cys) + 13 L-Glutaminyl-tRNA(Gln) + 30 Glycyl-tRNA(Gly) + 4 L-Histidyl-tRNA(His) + 21 L-Isoleucyl-tRNA(Ile) + 38 L-Leucyl-tRNA(Leu) + 38 L-Lysine-tRNA (Lys) + 11 L-Methionyl-tRNA (Met) + 15 L-Phenylalanyl-tRNA(Phe) + 19 L-Prolyl-tRNA(Pro) + 30 L-Seryl-tRNA(Ser) + 23 L-Threonyl-tRNA(Thr) + 4 L-Tryptophanyl-tRNA(Trp) + 22 L-Valyl-tRNA(Val) + 32 L-Aspartyl-tRNA(Asp) + 36 L-Glutamyl-tRNA(Glu) -> 1710 H+ + 1710 Phosphate + 855 ADP + 855 GDP + 13 tRNA(Tyr) + 35 tRNA(Ala) + 19 tRNA(Arg) + 21 tRNA(Asn) + 3 tRNA(Cys) + 13 tRNA(Gln) + 30 tRNA(Gly) + 4 tRNA(His) + 21 tRNA(Ile) + 38 tRNA(Leu) + 38 tRNA(Lys) + 11 tRNA(Met) + 15 tRNA(Phe) + 19 tRNA(Pro) + 30 tRNA(Ser) + 23 tRNA(Thr) + 4 tRNA(Trp) + 22 tRNA(Val) + 32 tRNA(Asp) + 36 tRNA (Glu) + PAS_chr2-1_0572_peptide  (cytoplasm)

17134. r_PAS_chr2-1_0589_peptide_translation
   706 H2O + 353 ATP + 353 GTP + 13 L-Tyrosyl-tRNA(Tyr) + 10 L-Alanyl-tRNA(Ala) + 5 L-Arginyl-tRNA(Arg) + 13 L-Asparaginyl-tRNA(Asn) + 5 L-Glutaminyl-tRNA(Gln) + 11 Glycyl-tRNA(Gly) + 2 L-Histidyl-tRNA(His) + 15 L-Isoleucyl-tRNA(Ile) + 22 L-Leucyl-tRNA(Leu) + 15 L-Lysine-tRNA (Lys) + 3 L-Methionyl-tRNA (Met) + 7 L-Phenylalanyl-tRNA(Phe) + 4 L-Prolyl-tRNA(Pro) + 9 L-Seryl-tRNA(Ser) + 10 L-Threonyl-tRNA(Thr) + L-Tryptophanyl-tRNA(Trp) + 11 L-Valyl-tRNA(Val) + 9 L-Aspartyl-tRNA(Asp) + 11 L-Glutamyl-tRNA(Glu) -> 706 H+ + 706 Phosphate + 353 ADP + 353 GDP + 13 tRNA(Tyr) + 10 tRNA(Ala) + 5 tRNA(Arg) + 13 tRNA(Asn) + 5 tRNA(Gln) + 11 tRNA(Gly) + 2 tRNA(His) + 15 tRNA(Ile) + 22 tRNA(Leu) + 15 tRNA(Lys) + 3 tRNA(Met) + 7 tRNA(Phe) + 4 tRNA(Pro) + 9 tRNA(Ser) + 10 tRNA(Thr) + tRNA(Trp) + 11 tRNA(Val) + 9 tRNA(Asp) + 11 tRNA (Glu) + PAS_chr2-1_0589_peptide  (cytoplasm)

17135. r_PAS_chr2-1_0633_peptide_translation
   794 H2O + 397 ATP + 397 GTP + 7 L-Tyrosyl-tRNA(Tyr) + 5 L-Alanyl-tRNA(Ala) + 10 L-Arginyl-tRNA(Arg) + 12 L-Asparaginyl-tRNA(Asn) + 3 L-Cysteinyl-tRNA(Cys) + 8 L-Glutaminyl-tRNA(Gln) + 8 Glycyl-tRNA(Gly) + 6 L-Histidyl-tRNA(His) + 12 L-Isoleucyl-tRNA(Ile) + 13 L-Leucyl-tRNA(Leu) + 12 L-Lysine-tRNA (Lys) + 3 L-Methionyl-tRNA (Met) + 13 L-Phenylalanyl-tRNA(Phe) + 6 L-Prolyl-tRNA(Pro) + 19 L-Seryl-tRNA(Ser) + 14 L-Threonyl-tRNA(Thr) + 2 L-Tryptophanyl-tRNA(Trp) + 23 L-Valyl-tRNA(Val) + 11 L-Aspartyl-tRNA(Asp) + 11 L-Glutamyl-tRNA(Glu) -> 794 H+ + 794 Phosphate + 397 ADP + 397 GDP + 7 tRNA(Tyr) + 5 tRNA(Ala) + 10 tRNA(Arg) + 12 tRNA(Asn) + 3 tRNA(Cys) + 8 tRNA(Gln) + 8 tRNA(Gly) + 6 tRNA(His) + 12 tRNA(Ile) + 13 tRNA(Leu) + 12 tRNA(Lys) + 3 tRNA(Met) + 13 tRNA(Phe) + 6 tRNA(Pro) + 19 tRNA(Ser) + 14 tRNA(Thr) + 2 tRNA(Trp) + 23 tRNA(Val) + 11 tRNA(Asp) + 11 tRNA (Glu) + PAS_chr2-1_0633_peptide  (cytoplasm)

17136. r_PAS_chr2-1_0636_peptide_translation
   978 H2O + 489 ATP + 489 GTP + 7 L-Tyrosyl-tRNA(Tyr) + 10 L-Alanyl-tRNA(Ala) + 6 L-Arginyl-tRNA(Arg) + 21 L-Asparaginyl-tRNA(Asn) + 4 L-Cysteinyl-tRNA(Cys) + 11 L-Glutaminyl-tRNA(Gln) + 10 Glycyl-tRNA(Gly) + 7 L-Histidyl-tRNA(His) + 18 L-Isoleucyl-tRNA(Ile) + 34 L-Leucyl-tRNA(Leu) + 16 L-Lysine-tRNA (Lys) + 6 L-Methionyl-tRNA (Met) + 16 L-Phenylalanyl-tRNA(Phe) + 7 L-Prolyl-tRNA(Pro) + 17 L-Seryl-tRNA(Ser) + 10 L-Threonyl-tRNA(Thr) + 2 L-Tryptophanyl-tRNA(Trp) + 13 L-Valyl-tRNA(Val) + 15 L-Aspartyl-tRNA(Asp) + 14 L-Glutamyl-tRNA(Glu) -> 978 H+ + 978 Phosphate + 489 ADP + 489 GDP + 7 tRNA(Tyr) + 10 tRNA(Ala) + 6 tRNA(Arg) + 21 tRNA(Asn) + 4 tRNA(Cys) + 11 tRNA(Gln) + 10 tRNA(Gly) + 7 tRNA(His) + 18 tRNA(Ile) + 34 tRNA(Leu) + 16 tRNA(Lys) + 6 tRNA(Met) + 16 tRNA(Phe) + 7 tRNA(Pro) + 17 tRNA(Ser) + 10 tRNA(Thr) + 2 tRNA(Trp) + 13 tRNA(Val) + 15 tRNA(Asp) + 14 tRNA (Glu) + PAS_chr2-1_0636_peptide  (cytoplasm)

17137. r_PAS_chr2-1_0644_peptide_translation
   1194 H2O + 597 ATP + 597 GTP + 14 L-Tyrosyl-tRNA(Tyr) + 46 L-Alanyl-tRNA(Ala) + 13 L-Arginyl-tRNA(Arg) + 13 L-Asparaginyl-tRNA(Asn) + 6 L-Cysteinyl-tRNA(Cys) + 7 L-Glutaminyl-tRNA(Gln) + 10 Glycyl-tRNA(Gly) + 3 L-Histidyl-tRNA(His) + 13 L-Isoleucyl-tRNA(Ile) + 28 L-Leucyl-tRNA(Leu) + 29 L-Lysine-tRNA (Lys) + 3 L-Methionyl-tRNA (Met) + 16 L-Phenylalanyl-tRNA(Phe) + 6 L-Prolyl-tRNA(Pro) + 24 L-Seryl-tRNA(Ser) + 5 L-Threonyl-tRNA(Thr) + 3 L-Tryptophanyl-tRNA(Trp) + 8 L-Valyl-tRNA(Val) + 25 L-Aspartyl-tRNA(Asp) + 26 L-Glutamyl-tRNA(Glu) -> 1194 H+ + 1194 Phosphate + 597 ADP + 597 GDP + 14 tRNA(Tyr) + 46 tRNA(Ala) + 13 tRNA(Arg) + 13 tRNA(Asn) + 6 tRNA(Cys) + 7 tRNA(Gln) + 10 tRNA(Gly) + 3 tRNA(His) + 13 tRNA(Ile) + 28 tRNA(Leu) + 29 tRNA(Lys) + 3 tRNA(Met) + 16 tRNA(Phe) + 6 tRNA(Pro) + 24 tRNA(Ser) + 5 tRNA(Thr) + 3 tRNA(Trp) + 8 tRNA(Val) + 25 tRNA(Asp) + 26 tRNA (Glu) + PAS_chr2-1_0644_peptide  (cytoplasm)

17138. r_PAS_chr2-1_0699_peptide_translation
   4326 H2O + 2163 ATP + 2163 GTP + 46 L-Tyrosyl-tRNA(Tyr) + 49 L-Alanyl-tRNA(Ala) + 43 L-Arginyl-tRNA(Arg) + 57 L-Asparaginyl-tRNA(Asn) + 14 L-Cysteinyl-tRNA(Cys) + 43 L-Glutaminyl-tRNA(Gln) + 42 Glycyl-tRNA(Gly) + 26 L-Histidyl-tRNA(His) + 72 L-Isoleucyl-tRNA(Ile) + 139 L-Leucyl-tRNA(Leu) + 44 L-Lysine-tRNA (Lys) + 24 L-Methionyl-tRNA (Met) + 60 L-Phenylalanyl-tRNA(Phe) + 57 L-Prolyl-tRNA(Pro) + 123 L-Seryl-tRNA(Ser) + 54 L-Threonyl-tRNA(Thr) + 13 L-Tryptophanyl-tRNA(Trp) + 78 L-Valyl-tRNA(Val) + 43 L-Aspartyl-tRNA(Asp) + 54 L-Glutamyl-tRNA(Glu) -> 4326 H+ + 4326 Phosphate + 2163 ADP + 2163 GDP + 46 tRNA(Tyr) + 49 tRNA(Ala) + 43 tRNA(Arg) + 57 tRNA(Asn) + 14 tRNA(Cys) + 43 tRNA(Gln) + 42 tRNA(Gly) + 26 tRNA(His) + 72 tRNA(Ile) + 139 tRNA(Leu) + 44 tRNA(Lys) + 24 tRNA(Met) + 60 tRNA(Phe) + 57 tRNA(Pro) + 123 tRNA(Ser) + 54 tRNA(Thr) + 13 tRNA(Trp) + 78 tRNA(Val) + 43 tRNA(Asp) + 54 tRNA (Glu) + PAS_chr2-1_0699_peptide  (cytoplasm)

17139. r_PAS_chr2-1_0772_peptide_translation
   1834 H2O + 917 ATP + 917 GTP + 17 L-Tyrosyl-tRNA(Tyr) + 25 L-Alanyl-tRNA(Ala) + 20 L-Arginyl-tRNA(Arg) + 19 L-Asparaginyl-tRNA(Asn) + 3 L-Cysteinyl-tRNA(Cys) + 15 L-Glutaminyl-tRNA(Gln) + 30 Glycyl-tRNA(Gly) + 15 L-Histidyl-tRNA(His) + 24 L-Isoleucyl-tRNA(Ile) + 49 L-Leucyl-tRNA(Leu) + 26 L-Lysine-tRNA (Lys) + 14 L-Methionyl-tRNA (Met) + 31 L-Phenylalanyl-tRNA(Phe) + 21 L-Prolyl-tRNA(Pro) + 35 L-Seryl-tRNA(Ser) + 20 L-Threonyl-tRNA(Thr) + 8 L-Tryptophanyl-tRNA(Trp) + 28 L-Valyl-tRNA(Val) + 32 L-Aspartyl-tRNA(Asp) + 26 L-Glutamyl-tRNA(Glu) -> 1834 H+ + 1834 Phosphate + 917 ADP + 917 GDP + 17 tRNA(Tyr) + 25 tRNA(Ala) + 20 tRNA(Arg) + 19 tRNA(Asn) + 3 tRNA(Cys) + 15 tRNA(Gln) + 30 tRNA(Gly) + 15 tRNA(His) + 24 tRNA(Ile) + 49 tRNA(Leu) + 26 tRNA(Lys) + 14 tRNA(Met) + 31 tRNA(Phe) + 21 tRNA(Pro) + 35 tRNA(Ser) + 20 tRNA(Thr) + 8 tRNA(Trp) + 28 tRNA(Val) + 32 tRNA(Asp) + 26 tRNA (Glu) + PAS_chr2-1_0772_peptide  (cytoplasm)

17140. r_PAS_chr2-1_0788_peptide_translation
   1838 H2O + 919 ATP + 919 GTP + 19 L-Tyrosyl-tRNA(Tyr) + 15 L-Alanyl-tRNA(Ala) + 25 L-Arginyl-tRNA(Arg) + 26 L-Asparaginyl-tRNA(Asn) + 4 L-Cysteinyl-tRNA(Cys) + 13 L-Glutaminyl-tRNA(Gln) + 20 Glycyl-tRNA(Gly) + 14 L-Histidyl-tRNA(His) + 37 L-Isoleucyl-tRNA(Ile) + 49 L-Leucyl-tRNA(Leu) + 29 L-Lysine-tRNA (Lys) + 10 L-Methionyl-tRNA (Met) + 18 L-Phenylalanyl-tRNA(Phe) + 20 L-Prolyl-tRNA(Pro) + 52 L-Seryl-tRNA(Ser) + 25 L-Threonyl-tRNA(Thr) + 7 L-Tryptophanyl-tRNA(Trp) + 30 L-Valyl-tRNA(Val) + 25 L-Aspartyl-tRNA(Asp) + 21 L-Glutamyl-tRNA(Glu) -> 1838 H+ + 1838 Phosphate + 919 ADP + 919 GDP + 19 tRNA(Tyr) + 15 tRNA(Ala) + 25 tRNA(Arg) + 26 tRNA(Asn) + 4 tRNA(Cys) + 13 tRNA(Gln) + 20 tRNA(Gly) + 14 tRNA(His) + 37 tRNA(Ile) + 49 tRNA(Leu) + 29 tRNA(Lys) + 10 tRNA(Met) + 18 tRNA(Phe) + 20 tRNA(Pro) + 52 tRNA(Ser) + 25 tRNA(Thr) + 7 tRNA(Trp) + 30 tRNA(Val) + 25 tRNA(Asp) + 21 tRNA (Glu) + PAS_chr2-1_0788_peptide  (cytoplasm)

17141. r_PAS_chr2-1_0892_peptide_translation
   1538 H2O + 769 ATP + 769 GTP + 7 L-Tyrosyl-tRNA(Tyr) + 44 L-Alanyl-tRNA(Ala) + 15 L-Arginyl-tRNA(Arg) + 38 L-Asparaginyl-tRNA(Asn) + 24 L-Glutaminyl-tRNA(Gln) + 33 Glycyl-tRNA(Gly) + 3 L-Histidyl-tRNA(His) + 11 L-Isoleucyl-tRNA(Ile) + 24 L-Leucyl-tRNA(Leu) + 7 L-Lysine-tRNA (Lys) + 24 L-Methionyl-tRNA (Met) + 14 L-Phenylalanyl-tRNA(Phe) + 28 L-Prolyl-tRNA(Pro) + 38 L-Seryl-tRNA(Ser) + 24 L-Threonyl-tRNA(Thr) + 13 L-Valyl-tRNA(Val) + 15 L-Aspartyl-tRNA(Asp) + 22 L-Glutamyl-tRNA(Glu) -> 1538 H+ + 1538 Phosphate + 769 ADP + 769 GDP + 7 tRNA(Tyr) + 44 tRNA(Ala) + 15 tRNA(Arg) + 38 tRNA(Asn) + 24 tRNA(Gln) + 33 tRNA(Gly) + 3 tRNA(His) + 11 tRNA(Ile) + 24 tRNA(Leu) + 7 tRNA(Lys) + 24 tRNA(Met) + 14 tRNA(Phe) + 28 tRNA(Pro) + 38 tRNA(Ser) + 24 tRNA(Thr) + 13 tRNA(Val) + 15 tRNA(Asp) + 22 tRNA (Glu) + PAS_chr2-1_0892_peptide  (cytoplasm)

17142. r_PAS_chr2-2_0066_peptide_translation
   1614 H2O + 807 ATP + 807 GTP + 12 L-Tyrosyl-tRNA(Tyr) + 25 L-Alanyl-tRNA(Ala) + 18 L-Arginyl-tRNA(Arg) + 12 L-Asparaginyl-tRNA(Asn) + 10 L-Cysteinyl-tRNA(Cys) + 23 L-Glutaminyl-tRNA(Gln) + 50 Glycyl-tRNA(Gly) + 6 L-Histidyl-tRNA(His) + 24 L-Isoleucyl-tRNA(Ile) + 25 L-Leucyl-tRNA(Leu) + 33 L-Lysine-tRNA (Lys) + 8 L-Methionyl-tRNA (Met) + 12 L-Phenylalanyl-tRNA(Phe) + 22 L-Prolyl-tRNA(Pro) + 23 L-Seryl-tRNA(Ser) + 15 L-Threonyl-tRNA(Thr) + 29 L-Valyl-tRNA(Val) + 28 L-Aspartyl-tRNA(Asp) + 28 L-Glutamyl-tRNA(Glu) -> 1614 H+ + 1614 Phosphate + 807 ADP + 807 GDP + 12 tRNA(Tyr) + 25 tRNA(Ala) + 18 tRNA(Arg) + 12 tRNA(Asn) + 10 tRNA(Cys) + 23 tRNA(Gln) + 50 tRNA(Gly) + 6 tRNA(His) + 24 tRNA(Ile) + 25 tRNA(Leu) + 33 tRNA(Lys) + 8 tRNA(Met) + 12 tRNA(Phe) + 22 tRNA(Pro) + 23 tRNA(Ser) + 15 tRNA(Thr) + 29 tRNA(Val) + 28 tRNA(Asp) + 28 tRNA (Glu) + PAS_chr2-2_0066_peptide  (cytoplasm)

17143. r_PAS_chr2-2_0087_peptide_translation
   730 H2O + 365 ATP + 365 GTP + 5 L-Tyrosyl-tRNA(Tyr) + 12 L-Alanyl-tRNA(Ala) + 10 L-Arginyl-tRNA(Arg) + 13 L-Asparaginyl-tRNA(Asn) + L-Cysteinyl-tRNA(Cys) + 6 L-Glutaminyl-tRNA(Gln) + 12 Glycyl-tRNA(Gly) + 4 L-Histidyl-tRNA(His) + 10 L-Isoleucyl-tRNA(Ile) + 24 L-Leucyl-tRNA(Leu) + 10 L-Lysine-tRNA (Lys) + 5 L-Methionyl-tRNA (Met) + 8 L-Phenylalanyl-tRNA(Phe) + 4 L-Prolyl-tRNA(Pro) + 9 L-Seryl-tRNA(Ser) + 9 L-Threonyl-tRNA(Thr) + 4 L-Tryptophanyl-tRNA(Trp) + 13 L-Valyl-tRNA(Val) + 11 L-Aspartyl-tRNA(Asp) + 12 L-Glutamyl-tRNA(Glu) -> 730 H+ + 730 Phosphate + 365 ADP + 365 GDP + 5 tRNA(Tyr) + 12 tRNA(Ala) + 10 tRNA(Arg) + 13 tRNA(Asn) + tRNA(Cys) + 6 tRNA(Gln) + 12 tRNA(Gly) + 4 tRNA(His) + 10 tRNA(Ile) + 24 tRNA(Leu) + 10 tRNA(Lys) + 5 tRNA(Met) + 8 tRNA(Phe) + 4 tRNA(Pro) + 9 tRNA(Ser) + 9 tRNA(Thr) + 4 tRNA(Trp) + 13 tRNA(Val) + 11 tRNA(Asp) + 12 tRNA (Glu) + PAS_chr2-2_0087_peptide  (cytoplasm)

17144. r_PAS_chr2-2_0114_peptide_translation
   1510 H2O + 755 ATP + 755 GTP + 19 L-Tyrosyl-tRNA(Tyr) + 19 L-Alanyl-tRNA(Ala) + 24 L-Arginyl-tRNA(Arg) + 20 L-Asparaginyl-tRNA(Asn) + 13 L-Cysteinyl-tRNA(Cys) + 17 L-Glutaminyl-tRNA(Gln) + 22 Glycyl-tRNA(Gly) + 7 L-Histidyl-tRNA(His) + 26 L-Isoleucyl-tRNA(Ile) + 42 L-Leucyl-tRNA(Leu) + 23 L-Lysine-tRNA (Lys) + 6 L-Methionyl-tRNA (Met) + 28 L-Phenylalanyl-tRNA(Phe) + 12 L-Prolyl-tRNA(Pro) + 19 L-Seryl-tRNA(Ser) + 18 L-Threonyl-tRNA(Thr) + 13 L-Tryptophanyl-tRNA(Trp) + 21 L-Valyl-tRNA(Val) + 13 L-Aspartyl-tRNA(Asp) + 15 L-Glutamyl-tRNA(Glu) -> 1510 H+ + 1510 Phosphate + 755 ADP + 755 GDP + 19 tRNA(Tyr) + 19 tRNA(Ala) + 24 tRNA(Arg) + 20 tRNA(Asn) + 13 tRNA(Cys) + 17 tRNA(Gln) + 22 tRNA(Gly) + 7 tRNA(His) + 26 tRNA(Ile) + 42 tRNA(Leu) + 23 tRNA(Lys) + 6 tRNA(Met) + 28 tRNA(Phe) + 12 tRNA(Pro) + 19 tRNA(Ser) + 18 tRNA(Thr) + 13 tRNA(Trp) + 21 tRNA(Val) + 13 tRNA(Asp) + 15 tRNA (Glu) + PAS_chr2-2_0114_peptide  (cytoplasm)

17145. r_PAS_chr2-2_0180_peptide_translation
   610 H2O + 305 ATP + 305 GTP + 8 L-Tyrosyl-tRNA(Tyr) + 6 L-Alanyl-tRNA(Ala) + 2 L-Arginyl-tRNA(Arg) + 12 L-Asparaginyl-tRNA(Asn) + L-Cysteinyl-tRNA(Cys) + 10 L-Glutaminyl-tRNA(Gln) + 9 Glycyl-tRNA(Gly) + 3 L-Histidyl-tRNA(His) + 12 L-Isoleucyl-tRNA(Ile) + 19 L-Leucyl-tRNA(Leu) + 9 L-Lysine-tRNA (Lys) + 5 L-Methionyl-tRNA (Met) + 7 L-Phenylalanyl-tRNA(Phe) + 6 L-Prolyl-tRNA(Pro) + 13 L-Seryl-tRNA(Ser) + 11 L-Threonyl-tRNA(Thr) + 9 L-Valyl-tRNA(Val) + 4 L-Aspartyl-tRNA(Asp) + 6 L-Glutamyl-tRNA(Glu) -> 610 H+ + 610 Phosphate + 305 ADP + 305 GDP + 8 tRNA(Tyr) + 6 tRNA(Ala) + 2 tRNA(Arg) + 12 tRNA(Asn) + tRNA(Cys) + 10 tRNA(Gln) + 9 tRNA(Gly) + 3 tRNA(His) + 12 tRNA(Ile) + 19 tRNA(Leu) + 9 tRNA(Lys) + 5 tRNA(Met) + 7 tRNA(Phe) + 6 tRNA(Pro) + 13 tRNA(Ser) + 11 tRNA(Thr) + 9 tRNA(Val) + 4 tRNA(Asp) + 6 tRNA (Glu) + PAS_chr2-2_0180_peptide  (cytoplasm)

17146. r_PAS_chr2-2_0185_peptide_translation
   1406 H2O + 703 ATP + 703 GTP + 17 L-Tyrosyl-tRNA(Tyr) + 17 L-Alanyl-tRNA(Ala) + 18 L-Arginyl-tRNA(Arg) + 16 L-Asparaginyl-tRNA(Asn) + 5 L-Cysteinyl-tRNA(Cys) + 14 L-Glutaminyl-tRNA(Gln) + 19 Glycyl-tRNA(Gly) + 11 L-Histidyl-tRNA(His) + 15 L-Isoleucyl-tRNA(Ile) + 33 L-Leucyl-tRNA(Leu) + 24 L-Lysine-tRNA (Lys) + 9 L-Methionyl-tRNA (Met) + 17 L-Phenylalanyl-tRNA(Phe) + 16 L-Prolyl-tRNA(Pro) + 26 L-Seryl-tRNA(Ser) + 14 L-Threonyl-tRNA(Thr) + 17 L-Tryptophanyl-tRNA(Trp) + 17 L-Valyl-tRNA(Val) + 21 L-Aspartyl-tRNA(Asp) + 25 L-Glutamyl-tRNA(Glu) -> 1406 H+ + 1406 Phosphate + 703 ADP + 703 GDP + 17 tRNA(Tyr) + 17 tRNA(Ala) + 18 tRNA(Arg) + 16 tRNA(Asn) + 5 tRNA(Cys) + 14 tRNA(Gln) + 19 tRNA(Gly) + 11 tRNA(His) + 15 tRNA(Ile) + 33 tRNA(Leu) + 24 tRNA(Lys) + 9 tRNA(Met) + 17 tRNA(Phe) + 16 tRNA(Pro) + 26 tRNA(Ser) + 14 tRNA(Thr) + 17 tRNA(Trp) + 17 tRNA(Val) + 21 tRNA(Asp) + 25 tRNA (Glu) + PAS_chr2-2_0185_peptide  (cytoplasm)

17147. r_PAS_chr2-2_0210_peptide_translation
   350 H2O + 175 ATP + 175 GTP + L-Tyrosyl-tRNA(Tyr) + 10 L-Alanyl-tRNA(Ala) + 4 L-Arginyl-tRNA(Arg) + 2 L-Asparaginyl-tRNA(Asn) + 3 L-Glutaminyl-tRNA(Gln) + 9 Glycyl-tRNA(Gly) + L-Histidyl-tRNA(His) + 5 L-Isoleucyl-tRNA(Ile) + 11 L-Leucyl-tRNA(Leu) + 7 L-Lysine-tRNA (Lys) + 3 L-Methionyl-tRNA (Met) + 2 L-Phenylalanyl-tRNA(Phe) + 3 L-Prolyl-tRNA(Pro) + 7 L-Seryl-tRNA(Ser) + 6 L-Threonyl-tRNA(Thr) + 7 L-Valyl-tRNA(Val) + 4 L-Aspartyl-tRNA(Asp) + 2 L-Glutamyl-tRNA(Glu) -> 350 H+ + 350 Phosphate + 175 ADP + 175 GDP + tRNA(Tyr) + 10 tRNA(Ala) + 4 tRNA(Arg) + 2 tRNA(Asn) + 3 tRNA(Gln) + 9 tRNA(Gly) + tRNA(His) + 5 tRNA(Ile) + 11 tRNA(Leu) + 7 tRNA(Lys) + 3 tRNA(Met) + 2 tRNA(Phe) + 3 tRNA(Pro) + 7 tRNA(Ser) + 6 tRNA(Thr) + 7 tRNA(Val) + 4 tRNA(Asp) + 2 tRNA (Glu) + PAS_chr2-2_0210_peptide  (cytoplasm)

17148. r_PAS_chr2-2_0224_peptide_translation
   594 H2O + 297 ATP + 297 GTP + 5 L-Tyrosyl-tRNA(Tyr) + 7 L-Alanyl-tRNA(Ala) + 6 L-Arginyl-tRNA(Arg) + 13 L-Asparaginyl-tRNA(Asn) + 2 L-Cysteinyl-tRNA(Cys) + 4 L-Glutaminyl-tRNA(Gln) + 10 Glycyl-tRNA(Gly) + 3 L-Histidyl-tRNA(His) + 11 L-Isoleucyl-tRNA(Ile) + 16 L-Leucyl-tRNA(Leu) + 11 L-Lysine-tRNA (Lys) + 5 L-Methionyl-tRNA (Met) + 10 L-Phenylalanyl-tRNA(Phe) + 2 L-Prolyl-tRNA(Pro) + 14 L-Seryl-tRNA(Ser) + 6 L-Threonyl-tRNA(Thr) + L-Tryptophanyl-tRNA(Trp) + 6 L-Valyl-tRNA(Val) + 12 L-Aspartyl-tRNA(Asp) + 4 L-Glutamyl-tRNA(Glu) -> 594 H+ + 594 Phosphate + 297 ADP + 297 GDP + 5 tRNA(Tyr) + 7 tRNA(Ala) + 6 tRNA(Arg) + 13 tRNA(Asn) + 2 tRNA(Cys) + 4 tRNA(Gln) + 10 tRNA(Gly) + 3 tRNA(His) + 11 tRNA(Ile) + 16 tRNA(Leu) + 11 tRNA(Lys) + 5 tRNA(Met) + 10 tRNA(Phe) + 2 tRNA(Pro) + 14 tRNA(Ser) + 6 tRNA(Thr) + tRNA(Trp) + 6 tRNA(Val) + 12 tRNA(Asp) + 4 tRNA (Glu) + PAS_chr2-2_0224_peptide  (cytoplasm)

17149. r_PAS_chr2-2_0350_peptide_translation
   1138 H2O + 569 ATP + 569 GTP + 6 L-Tyrosyl-tRNA(Tyr) + 21 L-Alanyl-tRNA(Ala) + 13 L-Arginyl-tRNA(Arg) + 23 L-Asparaginyl-tRNA(Asn) + 2 L-Cysteinyl-tRNA(Cys) + 26 L-Glutaminyl-tRNA(Gln) + 8 Glycyl-tRNA(Gly) + 6 L-Histidyl-tRNA(His) + 22 L-Isoleucyl-tRNA(Ile) + 29 L-Leucyl-tRNA(Leu) + 21 L-Lysine-tRNA (Lys) + 5 L-Methionyl-tRNA (Met) + 6 L-Phenylalanyl-tRNA(Phe) + 2 L-Prolyl-tRNA(Pro) + 26 L-Seryl-tRNA(Ser) + 13 L-Threonyl-tRNA(Thr) + L-Tryptophanyl-tRNA(Trp) + 15 L-Valyl-tRNA(Val) + 15 L-Aspartyl-tRNA(Asp) + 24 L-Glutamyl-tRNA(Glu) -> 1138 H+ + 1138 Phosphate + 569 ADP + 569 GDP + 6 tRNA(Tyr) + 21 tRNA(Ala) + 13 tRNA(Arg) + 23 tRNA(Asn) + 2 tRNA(Cys) + 26 tRNA(Gln) + 8 tRNA(Gly) + 6 tRNA(His) + 22 tRNA(Ile) + 29 tRNA(Leu) + 21 tRNA(Lys) + 5 tRNA(Met) + 6 tRNA(Phe) + 2 tRNA(Pro) + 26 tRNA(Ser) + 13 tRNA(Thr) + tRNA(Trp) + 15 tRNA(Val) + 15 tRNA(Asp) + 24 tRNA (Glu) + PAS_chr2-2_0350_peptide  (cytoplasm)

17150. r_PAS_chr2-2_0415_peptide_translation
   3642 H2O + 1821 ATP + 1821 GTP + 29 L-Tyrosyl-tRNA(Tyr) + 42 L-Alanyl-tRNA(Ala) + 30 L-Arginyl-tRNA(Arg) + 55 L-Asparaginyl-tRNA(Asn) + 11 L-Cysteinyl-tRNA(Cys) + 28 L-Glutaminyl-tRNA(Gln) + 29 Glycyl-tRNA(Gly) + 21 L-Histidyl-tRNA(His) + 69 L-Isoleucyl-tRNA(Ile) + 116 L-Leucyl-tRNA(Leu) + 63 L-Lysine-tRNA (Lys) + 10 L-Methionyl-tRNA (Met) + 41 L-Phenylalanyl-tRNA(Phe) + 29 L-Prolyl-tRNA(Pro) + 100 L-Seryl-tRNA(Ser) + 36 L-Threonyl-tRNA(Thr) + 5 L-Tryptophanyl-tRNA(Trp) + 53 L-Valyl-tRNA(Val) + 77 L-Aspartyl-tRNA(Asp) + 66 L-Glutamyl-tRNA(Glu) -> 3642 H+ + 3642 Phosphate + 1821 ADP + 1821 GDP + 29 tRNA(Tyr) + 42 tRNA(Ala) + 30 tRNA(Arg) + 55 tRNA(Asn) + 11 tRNA(Cys) + 28 tRNA(Gln) + 29 tRNA(Gly) + 21 tRNA(His) + 69 tRNA(Ile) + 116 tRNA(Leu) + 63 tRNA(Lys) + 10 tRNA(Met) + 41 tRNA(Phe) + 29 tRNA(Pro) + 100 tRNA(Ser) + 36 tRNA(Thr) + 5 tRNA(Trp) + 53 tRNA(Val) + 77 tRNA(Asp) + 66 tRNA (Glu) + PAS_chr2-2_0415_peptide  (cytoplasm)

17151. r_PAS_chr2-2_0427_peptide_translation
   1554 H2O + 777 ATP + 777 GTP + 23 L-Tyrosyl-tRNA(Tyr) + 22 L-Alanyl-tRNA(Ala) + 11 L-Arginyl-tRNA(Arg) + 17 L-Asparaginyl-tRNA(Asn) + 5 L-Cysteinyl-tRNA(Cys) + 12 L-Glutaminyl-tRNA(Gln) + 7 Glycyl-tRNA(Gly) + 7 L-Histidyl-tRNA(His) + 38 L-Isoleucyl-tRNA(Ile) + 60 L-Leucyl-tRNA(Leu) + 12 L-Lysine-tRNA (Lys) + 11 L-Methionyl-tRNA (Met) + 39 L-Phenylalanyl-tRNA(Phe) + 13 L-Prolyl-tRNA(Pro) + 26 L-Seryl-tRNA(Ser) + 33 L-Threonyl-tRNA(Thr) + 7 L-Tryptophanyl-tRNA(Trp) + 25 L-Valyl-tRNA(Val) + 9 L-Aspartyl-tRNA(Asp) + 11 L-Glutamyl-tRNA(Glu) -> 1554 H+ + 1554 Phosphate + 777 ADP + 777 GDP + 23 tRNA(Tyr) + 22 tRNA(Ala) + 11 tRNA(Arg) + 17 tRNA(Asn) + 5 tRNA(Cys) + 12 tRNA(Gln) + 7 tRNA(Gly) + 7 tRNA(His) + 38 tRNA(Ile) + 60 tRNA(Leu) + 12 tRNA(Lys) + 11 tRNA(Met) + 39 tRNA(Phe) + 13 tRNA(Pro) + 26 tRNA(Ser) + 33 tRNA(Thr) + 7 tRNA(Trp) + 25 tRNA(Val) + 9 tRNA(Asp) + 11 tRNA (Glu) + PAS_chr2-2_0427_peptide  (cytoplasm)

17152. r_PAS_chr2-2_0445_peptide_translation
   1358 H2O + 679 ATP + 679 GTP + 4 L-Tyrosyl-tRNA(Tyr) + 30 L-Alanyl-tRNA(Ala) + 13 L-Arginyl-tRNA(Arg) + 23 L-Asparaginyl-tRNA(Asn) + 2 L-Cysteinyl-tRNA(Cys) + 17 L-Glutaminyl-tRNA(Gln) + 17 Glycyl-tRNA(Gly) + L-Histidyl-tRNA(His) + 19 L-Isoleucyl-tRNA(Ile) + 24 L-Leucyl-tRNA(Leu) + 20 L-Lysine-tRNA (Lys) + 10 L-Methionyl-tRNA (Met) + 15 L-Phenylalanyl-tRNA(Phe) + 18 L-Prolyl-tRNA(Pro) + 24 L-Seryl-tRNA(Ser) + 18 L-Threonyl-tRNA(Thr) + 25 L-Valyl-tRNA(Val) + 24 L-Aspartyl-tRNA(Asp) + 35 L-Glutamyl-tRNA(Glu) -> 1358 H+ + 1358 Phosphate + 679 ADP + 679 GDP + 4 tRNA(Tyr) + 30 tRNA(Ala) + 13 tRNA(Arg) + 23 tRNA(Asn) + 2 tRNA(Cys) + 17 tRNA(Gln) + 17 tRNA(Gly) + tRNA(His) + 19 tRNA(Ile) + 24 tRNA(Leu) + 20 tRNA(Lys) + 10 tRNA(Met) + 15 tRNA(Phe) + 18 tRNA(Pro) + 24 tRNA(Ser) + 18 tRNA(Thr) + 25 tRNA(Val) + 24 tRNA(Asp) + 35 tRNA (Glu) + PAS_chr2-2_0445_peptide  (cytoplasm)

17153. r_PAS_chr2-2_0453_peptide_translation
   958 H2O + 479 ATP + 479 GTP + 9 L-Tyrosyl-tRNA(Tyr) + 14 L-Alanyl-tRNA(Ala) + 18 L-Arginyl-tRNA(Arg) + 10 L-Asparaginyl-tRNA(Asn) + 10 L-Glutaminyl-tRNA(Gln) + 12 Glycyl-tRNA(Gly) + 7 L-Histidyl-tRNA(His) + 12 L-Isoleucyl-tRNA(Ile) + 23 L-Leucyl-tRNA(Leu) + 20 L-Lysine-tRNA (Lys) + 7 L-Methionyl-tRNA (Met) + 9 L-Phenylalanyl-tRNA(Phe) + 3 L-Prolyl-tRNA(Pro) + 20 L-Seryl-tRNA(Ser) + 16 L-Threonyl-tRNA(Thr) + L-Tryptophanyl-tRNA(Trp) + 13 L-Valyl-tRNA(Val) + 14 L-Aspartyl-tRNA(Asp) + 21 L-Glutamyl-tRNA(Glu) -> 958 H+ + 958 Phosphate + 479 ADP + 479 GDP + 9 tRNA(Tyr) + 14 tRNA(Ala) + 18 tRNA(Arg) + 10 tRNA(Asn) + 10 tRNA(Gln) + 12 tRNA(Gly) + 7 tRNA(His) + 12 tRNA(Ile) + 23 tRNA(Leu) + 20 tRNA(Lys) + 7 tRNA(Met) + 9 tRNA(Phe) + 3 tRNA(Pro) + 20 tRNA(Ser) + 16 tRNA(Thr) + tRNA(Trp) + 13 tRNA(Val) + 14 tRNA(Asp) + 21 tRNA (Glu) + PAS_chr2-2_0453_peptide  (cytoplasm)